Pathway: Lysine degradation - Leptolyngbya sp. O-77
KEGG pathway let00310
Organism: Leptolyngbya sp. O-77 (Prokaryotes > Bacteria > Cyanobacteriota > Leptolyngbya)
The steps and any description are KEGG's general ones. This genome's genes are matched to them by orthology.
Class: Metabolism > Amino acid metabolism

## Reactions
5-Oxopentanoate <=> Glutarate. 5-Oxopentanoate + NAD+ + H2O <=> Glutarate + NADH + H+ (R02401, EC 1.2.1.20). Catalysed by succinate-semialdehyde dehydrogenase / glutarate-semialdehyde dehydrogenase: gabD1 (O77CONTIG1_01451).
(S)-2-Hydroxyglutarate => 2-Oxoglutarate. (S)-2-Hydroxyglutarate + Quinone <=> 2-Oxoglutarate + Hydroquinone (R12217, EC 1.1.5.13). Catalysed by (S)-2-hydroxyglutarate dehydrogenase: lhgO (O77CONTIG1_01355).
Enzyme N6-(dihydrolipoyl)lysine => Enzyme N6-(lipoyl)lysine. Enzyme N6-(dihydrolipoyl)lysine + NAD+ <=> Enzyme N6-(lipoyl)lysine + NADH + H+ (R07618, EC 1.8.1.4). Catalysed by dihydrolipoyl dehydrogenase: lpdA_2 (O77CONTIG1_03326).
L-Lysine <=> (3S)-3,6-Diaminohexanoate (R00461, EC 5.4.3.2). Catalysed by lysine 2,3-aminomutase: kamA (O77CONTIG1_01249).
